Threonine and Lysine Metabolism in Pseudomonas aeruginosa PAO1
Subsystem of iMO1056 (opencobra/cobratoolbox), a genome-scale metabolic model of Pseudomonas aeruginosa PAO1. It holds 14 reactions and 20 genes.

reaction | equation | compartment | EC | gene rule | PMID
aspartate kinase | L-Aspartate + ATP <-> 4-Phospho-L-aspartate + ADP | cytosol | 2.7.2.4 | lysC | -
aspartate-semialdehyde dehydrogenase | Phosphate + NADP+ + L-Aspartate 4-semialdehyde <-> H+ + 4-Phospho-L-aspartate + NADPH | cytosol | 1.2.1.11 | PA3116 or asd | -
homoserine dehydrogenase (NADPH) | NADP+ + L-Homoserine <-> NADPH + L-Aspartate 4-semialdehyde + H+ | cytosol | 1.1.1.3 | hom | -
dihydrodipicolinate synthase | Pyruvate + L-Aspartate 4-semialdehyde -> H+ + 2 H2O + 2,3-Dihydrodipicolinate | cytosol | - | (PA4188 or PA1254 or PA0223) or dapA | -
dihydrodipicolinate reductase (NADPH) | NADPH + 2,3-Dihydrodipicolinate + H+ -> 2,3,4,5-Tetrahydrodipicolinate + NADP+ | cytosol | 1.3.1.26 | dapB | -
tetrahydropicolinate succinylase | 2,3,4,5-Tetrahydrodipicolinate + Succinyl-CoA + H2O -> N-Succinyl-2-L-amino-6-oxoheptanedioate + CoA | cytosol | 2.3.1.117 | dapD | -
succinyldiaminopimelate transaminase | 2-Oxoglutarate + N-Succinyl-LL-2,6-diaminoheptanedioate <-> L-Glutamate + N-Succinyl-2-L-amino-6-oxoheptanedioate | cytosol | 2.6.1.17 | PA3659 | -
homoserine kinase | ATP + L-Homoserine -> O-Phospho-L-homoserine + ADP + H+ | cytosol | 2.7.1.39 | thrB or thrH | -
threonine synthase | O-Phospho-L-homoserine + H2O -> L-Threonine + Phosphate | cytosol | 4.2.3.1 | thrC | -
threonine aldolase | L-Threonine <-> Glycine + Acetaldehyde | cytosol | 4.1.2.48, 4.1.2.5 | ltaA or PA0902 | -
succinyl-diaminopimelate desuccinylase | H2O + N-Succinyl-LL-2,6-diaminoheptanedioate -> LL-2,6-Diaminoheptanedioate + Succinate | cytosol | 3.5.1.18 | dapE | -
diaminopimelate epimerase | LL-2,6-Diaminoheptanedioate <-> meso-2,6-Diaminoheptanedioate | cytosol | 5.1.1.7 | dapF | -
diaminopimelate decarboxylase | meso-2,6-Diaminoheptanedioate + H+ -> L-Lysine + CO2 | cytosol | 4.1.1.20 | lysA | -
lysine decarboxylase | L-Lysine + H+ -> 1,5-Diaminopentane + CO2 | cytosol | 4.1.1.18 | ldcA | -